H_sapiens_RECON1 (ankueken/SCC): Transport, Extracellular (part 2 of 7)
Organism: an organism or community that the file does not name
1555 reactions and 378 genes.

192. GLUt6_k1
   Enzyme_GPR_602_complex -> H+ [extracellular space] + 3 Sodium [extracellular space] + Potassium [cytosol] + L-Glutamate [extracellular space] + Enzyme_GPR_602
   Genes: 6511_AT1 or 6505_AT1 or 6507_AT1 or 6506_AT1 or 6512_AT1

193. Glutamate transport via Na, H symport and K antiport
   Enzyme_GPR_602_complex -> H+ [cytosol] + 3 Sodium [cytosol] + L-Glutamate [cytosol] + Potassium [extracellular space] + Enzyme_GPR_602
   Genes: 6511_AT1 or 6505_AT1 or 6507_AT1 or 6506_AT1 or 6512_AT1

194. L-cystine/L-glutamate exchanger
   L-Glutamate [cytosol] + L Cystine C6H12N2O4S2 [extracellular space] + Enzyme_GPR_262 -> Enzyme_GPR_262_complex
   Genes: 23657_AT1 and 6520_AT1

195. CYSTGLUex_k1
   Enzyme_GPR_262_complex -> L-Glutamate [cytosol] + L Cystine C6H12N2O4S2 [extracellular space] + Enzyme_GPR_262
   Genes: 23657_AT1 and 6520_AT1

196. L-cystine/glycine exchanger (cystine in)
   L-Serine [cytosol] + L Cystine C6H12N2O4S2 [extracellular space] + Enzyme_GPR_607 -> Enzyme_GPR_607_complex
   Genes: 6519_AT1 and 11136_AT1

197. CYSTSERex_k1
   Enzyme_GPR_607_complex -> L-Serine [cytosol] + L Cystine C6H12N2O4S2 [extracellular space] + Enzyme_GPR_607
   Genes: 6519_AT1 and 11136_AT1

198. L-alanine/L-serine Na-dependent exchange (Ala-L in)
   Sodium [extracellular space] + L-Alanine [extracellular space] + L-Serine [cytosol] + Enzyme_GPR_600 -> Enzyme_GPR_600_complex
   Genes: 6509_AT1 or 6510_AT1

199. ALACYSNaEx_k1
   Enzyme_GPR_600_complex -> Sodium [extracellular space] + L-Alanine [extracellular space] + L-Cysteine [cytosol] + Enzyme_GPR_600
   Genes: 6509_AT1 or 6510_AT1

200. L-alanine/L-cysteine Na-dependent exchange (Ala-L in)
   Sodium [extracellular space] + L-Alanine [extracellular space] + L-Cysteine [cytosol] + Enzyme_GPR_600 -> Enzyme_GPR_600_complex
   Genes: 6509_AT1 or 6510_AT1

201. L-alanine/L-cysteine Na-dependent exchange (Ala-L in)
   Enzyme_GPR_600_complex -> Sodium [cytosol] + L-Alanine [cytosol] + L-Cysteine [extracellular space] + Enzyme_GPR_600
   Genes: 6509_AT1 or 6510_AT1

202. L-alanine/L-threonine Na-dependent exchange (Ala-L in)
   Sodium [extracellular space] + L-Alanine [extracellular space] + L-Threonine [cytosol] + Enzyme_GPR_600 -> Enzyme_GPR_600_complex
   Genes: 6509_AT1 or 6510_AT1

203. ALASERNaEx_k1
   Enzyme_GPR_600_complex -> Sodium [extracellular space] + L-Alanine [extracellular space] + L-Serine [cytosol] + Enzyme_GPR_600
   Genes: 6509_AT1 or 6510_AT1

204. L-alanine/L-cysteine Na-dependent exchange (Cys-L in)
   Sodium [extracellular space] + L-Alanine [cytosol] + L-Cysteine [extracellular space] + Enzyme_GPR_600 -> Enzyme_GPR_600_complex
   Genes: 6509_AT1 or 6510_AT1

205. L-alanine/L-serine Na-dependent exchange (Ala-L in)
   Enzyme_GPR_600_complex -> Sodium [cytosol] + L-Alanine [cytosol] + L-Serine [extracellular space] + Enzyme_GPR_600
   Genes: 6509_AT1 or 6510_AT1

206. L-serine/L-cysteine Na-dependent exchange (Cys-L in)
   Sodium [extracellular space] + L-Cysteine [extracellular space] + L-Serine [cytosol] + Enzyme_GPR_600 -> Enzyme_GPR_600_complex
   Genes: 6509_AT1 or 6510_AT1

207. ALATHRNaEx_k1
   Enzyme_GPR_600_complex -> Sodium [extracellular space] + L-Alanine [extracellular space] + L-Threonine [cytosol] + Enzyme_GPR_600
   Genes: 6509_AT1 or 6510_AT1

208. L-cysteine/L-threonine Na-dependent exchange (Cys-L in)
   Sodium [extracellular space] + L-Cysteine [extracellular space] + L-Threonine [cytosol] + Enzyme_GPR_600 -> Enzyme_GPR_600_complex
   Genes: 6509_AT1 or 6510_AT1

209. L-alanine/L-threonine Na-dependent exchange (Ala-L in)
   Enzyme_GPR_600_complex -> Sodium [cytosol] + L-Alanine [cytosol] + L-Threonine [extracellular space] + Enzyme_GPR_600
   Genes: 6509_AT1 or 6510_AT1

210. L-alanine/L-serine Na-dependent exchange (Ser-L in)
   Sodium [extracellular space] + L-Alanine [cytosol] + L-Serine [extracellular space] + Enzyme_GPR_600 -> Enzyme_GPR_600_complex
   Genes: 6509_AT1 or 6510_AT1

211. CYSALANaEx_k1
   Enzyme_GPR_600_complex -> Sodium [extracellular space] + L-Alanine [cytosol] + L-Cysteine [extracellular space] + Enzyme_GPR_600
   Genes: 6509_AT1 or 6510_AT1

212. L-serine/L-cysteine Na-dependent exchange (Ser-L in)
   Sodium [extracellular space] + L-Cysteine [cytosol] + L-Serine [extracellular space] + Enzyme_GPR_600 -> Enzyme_GPR_600_complex
   Genes: 6509_AT1 or 6510_AT1

213. L-alanine/L-cysteine Na-dependent exchange (Cys-L in)
   Enzyme_GPR_600_complex -> Sodium [cytosol] + L-Alanine [extracellular space] + L-Cysteine [cytosol] + Enzyme_GPR_600
   Genes: 6509_AT1 or 6510_AT1

214. L-serine/L-threonine Na-dependent exchange (Ser-L in)
   Sodium [extracellular space] + L-Serine [extracellular space] + L-Threonine [cytosol] + Enzyme_GPR_600 -> Enzyme_GPR_600_complex
   Genes: 6509_AT1 or 6510_AT1

215. CYSSERNaEx_k1
   Enzyme_GPR_600_complex -> Sodium [extracellular space] + L-Cysteine [extracellular space] + L-Serine [cytosol] + Enzyme_GPR_600
   Genes: 6509_AT1 or 6510_AT1

216. L-alanine/L-threonine Na-dependent exchange (Thr-L in)
   Sodium [extracellular space] + L-Alanine [cytosol] + L-Threonine [extracellular space] + Enzyme_GPR_600 -> Enzyme_GPR_600_complex
   Genes: 6509_AT1 or 6510_AT1

217. L-serine/L-cysteine Na-dependent exchange (Cys-L in)
   Enzyme_GPR_600_complex -> Sodium [cytosol] + L-Cysteine [cytosol] + L-Serine [extracellular space] + Enzyme_GPR_600
   Genes: 6509_AT1 or 6510_AT1

218. L-cysteine/L-threonine Na-dependent exchange (Thr-L in)
   Sodium [extracellular space] + L-Cysteine [cytosol] + L-Threonine [extracellular space] + Enzyme_GPR_600 -> Enzyme_GPR_600_complex
   Genes: 6509_AT1 or 6510_AT1

219. CYSTHRNaEx_k1
   Enzyme_GPR_600_complex -> Sodium [extracellular space] + L-Cysteine [extracellular space] + L-Threonine [cytosol] + Enzyme_GPR_600
   Genes: 6509_AT1 or 6510_AT1

220. L-serine/L-threonine Na-dependent exchange (Thr-L in)
   Sodium [extracellular space] + L-Serine [cytosol] + L-Threonine [extracellular space] + Enzyme_GPR_600 -> Enzyme_GPR_600_complex
   Genes: 6509_AT1 or 6510_AT1

221. L-cysteine/L-threonine Na-dependent exchange (Cys-L in)
   Enzyme_GPR_600_complex -> Sodium [cytosol] + L-Cysteine [cytosol] + L-Threonine [extracellular space] + Enzyme_GPR_600
   Genes: 6509_AT1 or 6510_AT1

222. L-cysteine/L-asparagine Na-dependent exchange (Asn-L in)
   Sodium [extracellular space] + L-Asparagine [extracellular space] + L-Cysteine [cytosol] + Enzyme_GPR_601 -> Enzyme_GPR_601_complex
   Genes: 6510_AT1

223. ALAASNNaEx_k1
   Enzyme_GPR_601_complex -> Sodium [extracellular space] + L-Alanine [extracellular space] + L-Asparagine [cytosol] + Enzyme_GPR_601
   Genes: 6510_AT1

224. L-alanine/L-asparagine Na-dependent exchange (Ala-L in)
   Sodium [extracellular space] + L-Alanine [extracellular space] + L-Asparagine [cytosol] + Enzyme_GPR_601 -> Enzyme_GPR_601_complex
   Genes: 6510_AT1

225. L-alanine/L-asparagine Na-dependent exchange (Ala-L in)
   Enzyme_GPR_601_complex -> Sodium [cytosol] + L-Alanine [cytosol] + L-Asparagine [extracellular space] + Enzyme_GPR_601
   Genes: 6510_AT1

226. L-alanine/L-glutamine Na-dependent exchange (Ala-L in)
   Sodium [extracellular space] + L-Alanine [extracellular space] + L-Glutamine [cytosol] + Enzyme_GPR_601 -> Enzyme_GPR_601_complex
   Genes: 6510_AT1

227. ALAGLNNaEx_k1
   Enzyme_GPR_601_complex -> Sodium [extracellular space] + L-Alanine [extracellular space] + L-Glutamine [cytosol] + Enzyme_GPR_601
   Genes: 6510_AT1

228. L-alanine/L-asparagine Na-dependent exchange (Asn-L in)
   Sodium [extracellular space] + L-Alanine [cytosol] + L-Asparagine [extracellular space] + Enzyme_GPR_601 -> Enzyme_GPR_601_complex
   Genes: 6510_AT1

229. L-alanine/L-glutamine Na-dependent exchange (Ala-L in)
   Enzyme_GPR_601_complex -> Sodium [cytosol] + L-Alanine [cytosol] + L-Glutamine [extracellular space] + Enzyme_GPR_601
   Genes: 6510_AT1

230. L-glutamine/L-asparagine Na-dependent exchange (Asn-L in)
   Sodium [extracellular space] + L-Asparagine [extracellular space] + L-Glutamine [cytosol] + Enzyme_GPR_601 -> Enzyme_GPR_601_complex
   Genes: 6510_AT1

231. ASNALANaEx_k1
   Enzyme_GPR_601_complex -> Sodium [extracellular space] + L-Alanine [cytosol] + L-Asparagine [extracellular space] + Enzyme_GPR_601
   Genes: 6510_AT1

232. L-serine/L-asparagine Na-dependent exchange (Asn-L in)
   Sodium [extracellular space] + L-Asparagine [extracellular space] + L-Serine [cytosol] + Enzyme_GPR_601 -> Enzyme_GPR_601_complex
   Genes: 6510_AT1

233. L-alanine/L-asparagine Na-dependent exchange (Asn-L in)
   Enzyme_GPR_601_complex -> Sodium [cytosol] + L-Alanine [extracellular space] + L-Asparagine [cytosol] + Enzyme_GPR_601
   Genes: 6510_AT1

234. L-threonine/L-asparagine Na-dependent exchange (Asn-L in)
   Sodium [extracellular space] + L-Asparagine [extracellular space] + L-Threonine [cytosol] + Enzyme_GPR_601 -> Enzyme_GPR_601_complex
   Genes: 6510_AT1

235. ASNCYSNaEx_k1
   Enzyme_GPR_601_complex -> Sodium [extracellular space] + L-Asparagine [extracellular space] + L-Cysteine [cytosol] + Enzyme_GPR_601
   Genes: 6510_AT1

236. L-cysteine/L-asparagine Na-dependent exchange (Cys-L in)
   Sodium [extracellular space] + L-Asparagine [cytosol] + L-Cysteine [extracellular space] + Enzyme_GPR_601 -> Enzyme_GPR_601_complex
   Genes: 6510_AT1

237. L-cysteine/L-asparagine Na-dependent exchange (Asn-L in)
   Enzyme_GPR_601_complex -> Sodium [cytosol] + L-Asparagine [cytosol] + L-Cysteine [extracellular space] + Enzyme_GPR_601
   Genes: 6510_AT1

238. L-cysteine/L-glutamine Na-dependent exchange (Cys-L in)
   Sodium [extracellular space] + L-Cysteine [extracellular space] + L-Glutamine [cytosol] + Enzyme_GPR_601 -> Enzyme_GPR_601_complex
   Genes: 6510_AT1

239. ASNGLNNaEx_k1
   Enzyme_GPR_601_complex -> Sodium [extracellular space] + L-Asparagine [extracellular space] + L-Glutamine [cytosol] + Enzyme_GPR_601
   Genes: 6510_AT1

240. L-alanine/L-glutamine Na-dependent exchange (Gln-L in)
   Sodium [extracellular space] + L-Alanine [cytosol] + L-Glutamine [extracellular space] + Enzyme_GPR_601 -> Enzyme_GPR_601_complex
   Genes: 6510_AT1

241. L-glutamine/L-asparagine Na-dependent exchange (Asn-L in)
   Enzyme_GPR_601_complex -> Sodium [cytosol] + L-Asparagine [cytosol] + L-Glutamine [extracellular space] + Enzyme_GPR_601
   Genes: 6510_AT1

242. L-glutamine/L-asparagine Na-dependent exchange (Gln-L in)
   Sodium [extracellular space] + L-Asparagine [cytosol] + L-Glutamine [extracellular space] + Enzyme_GPR_601 -> Enzyme_GPR_601_complex
   Genes: 6510_AT1

243. ASNSERNaEx_k1
   Enzyme_GPR_601_complex -> Sodium [extracellular space] + L-Asparagine [extracellular space] + L-Serine [cytosol] + Enzyme_GPR_601
   Genes: 6510_AT1

244. L-cysteine/L-glutamine Na-dependent exchange (Gln-L in)
   Sodium [extracellular space] + L-Cysteine [cytosol] + L-Glutamine [extracellular space] + Enzyme_GPR_601 -> Enzyme_GPR_601_complex
   Genes: 6510_AT1

245. L-serine/L-asparagine Na-dependent exchange (Asn-L in)
   Enzyme_GPR_601_complex -> Sodium [cytosol] + L-Asparagine [cytosol] + L-Serine [extracellular space] + Enzyme_GPR_601
   Genes: 6510_AT1

246. L-serine/L-glutamine Na-dependent exchange (Gln-L in)
   Sodium [extracellular space] + L-Glutamine [extracellular space] + L-Serine [cytosol] + Enzyme_GPR_601 -> Enzyme_GPR_601_complex
   Genes: 6510_AT1

247. ASNTHRNaEx_k1
   Enzyme_GPR_601_complex -> Sodium [extracellular space] + L-Asparagine [extracellular space] + L-Threonine [cytosol] + Enzyme_GPR_601
   Genes: 6510_AT1

248. L-threonine/L-glutamine Na-dependent exchange (Gln-L in)
   Sodium [extracellular space] + L-Glutamine [extracellular space] + L-Threonine [cytosol] + Enzyme_GPR_601 -> Enzyme_GPR_601_complex
   Genes: 6510_AT1

249. L-threonine/L-asparagine Na-dependent exchange (Asn-L in)
   Enzyme_GPR_601_complex -> Sodium [cytosol] + L-Asparagine [cytosol] + L-Threonine [extracellular space] + Enzyme_GPR_601
   Genes: 6510_AT1

250. L-serine/L-asparagine Na-dependent exchange (Ser-L in)
   Sodium [extracellular space] + L-Asparagine [cytosol] + L-Serine [extracellular space] + Enzyme_GPR_601 -> Enzyme_GPR_601_complex
   Genes: 6510_AT1

251. CYSASNNaEx_k1
   Enzyme_GPR_601_complex -> Sodium [extracellular space] + L-Asparagine [cytosol] + L-Cysteine [extracellular space] + Enzyme_GPR_601
   Genes: 6510_AT1

252. L-serine/L-glutamine Na-dependent exchange (Ser-L in)
   Sodium [extracellular space] + L-Glutamine [cytosol] + L-Serine [extracellular space] + Enzyme_GPR_601 -> Enzyme_GPR_601_complex
   Genes: 6510_AT1

253. L-cysteine/L-asparagine Na-dependent exchange (Cys-L in)
   Enzyme_GPR_601_complex -> Sodium [cytosol] + L-Asparagine [extracellular space] + L-Cysteine [cytosol] + Enzyme_GPR_601
   Genes: 6510_AT1

254. L-threonine/L-asparagine Na-dependent exchange (Thr-L in)
   Sodium [extracellular space] + L-Asparagine [cytosol] + L-Threonine [extracellular space] + Enzyme_GPR_601 -> Enzyme_GPR_601_complex
   Genes: 6510_AT1

255. CYSGLNNaEx_k1
   Enzyme_GPR_601_complex -> Sodium [extracellular space] + L-Cysteine [extracellular space] + L-Glutamine [cytosol] + Enzyme_GPR_601
   Genes: 6510_AT1

256. L-threonine/L-glutamine Na-dependent exchange (Thr-L in)
   Sodium [extracellular space] + L-Glutamine [cytosol] + L-Threonine [extracellular space] + Enzyme_GPR_601 -> Enzyme_GPR_601_complex
   Genes: 6510_AT1

257. L-cysteine/L-glutamine Na-dependent exchange (Cys-L in)
   Enzyme_GPR_601_complex -> Sodium [cytosol] + L-Cysteine [cytosol] + L-Glutamine [extracellular space] + Enzyme_GPR_601
   Genes: 6510_AT1

258. CYSGLUexR_k2
   L-Cysteine [cytosol] + L-Glutamine [extracellular space] + Enzyme_GPR_608 -> Enzyme_GPR_608_complex
   Genes: 6520_AT1 and 56301_AT1

259. ALAGLNexR_k1
   Enzyme_GPR_608_complex -> L-Alanine [extracellular space] + L-Glutamine [cytosol] + Enzyme_GPR_608
   Genes: 6520_AT1 and 56301_AT1

260. L-alanine/glutamine reversible exchange
   L-Alanine [extracellular space] + L-Glutamine [cytosol] + Enzyme_GPR_608 -> Enzyme_GPR_608_complex
   Genes: 6520_AT1 and 56301_AT1

261. L-alanine/glutamine reversible exchange
   Enzyme_GPR_608_complex -> L-Alanine [cytosol] + L-Glutamine [extracellular space] + Enzyme_GPR_608
   Genes: 6520_AT1 and 56301_AT1

262. ALAGLNexR_k2
   L-Alanine [cytosol] + L-Glutamine [extracellular space] + Enzyme_GPR_608 -> Enzyme_GPR_608_complex
   Genes: 6520_AT1 and 56301_AT1

263. CYSGLUexR_k1
   Enzyme_GPR_608_complex -> L-Cysteine [extracellular space] + L-Glutamine [cytosol] + Enzyme_GPR_608
   Genes: 6520_AT1 and 56301_AT1

264. L-cysteine/L-glutamine reversible exchanger
   L-Cysteine [extracellular space] + L-Glutamine [cytosol] + Enzyme_GPR_608 -> Enzyme_GPR_608_complex
   Genes: 6520_AT1 and 56301_AT1

265. L-cysteine/L-glutamine reversible exchanger
   Enzyme_GPR_608_complex -> L-Cysteine [cytosol] + L-Glutamine [extracellular space] + Enzyme_GPR_608
   Genes: 6520_AT1 and 56301_AT1

266. CYSGLYex_k1
   L-Cysteine [cytosol] + Glycine [extracellular space] + Enzyme_GPR_33 -> Enzyme_GPR_33_complex
   Genes: (6520_AT1 and 23428_AT1) or (6520_AT1 and 23428_AT2)

267. CYSGLYex_k1
   Enzyme_GPR_33_complex -> L-Cysteine [cytosol] + Glycine [extracellular space] + Enzyme_GPR_33
   Genes: (6520_AT1 and 23428_AT1) or (6520_AT1 and 23428_AT2)

268. CYSGLYex_k1
   L-Cysteine [cytosol] + Glycine [extracellular space] + Enzyme_GPR_547 -> Enzyme_GPR_547_complex
   Genes: 56301_AT1 and 6520_AT1

269. ALADGLNexR_k1
   Enzyme_GPR_547_complex -> D-Alanine [extracellular space] + L-Glutamine [cytosol] + Enzyme_GPR_547
   Genes: 56301_AT1 and 6520_AT1

270. L-alanine/glutamine reversible exchange
   D-Alanine [extracellular space] + L-Glutamine [cytosol] + Enzyme_GPR_547 -> Enzyme_GPR_547_complex
   Genes: 56301_AT1 and 6520_AT1

271. L-alanine/glutamine reversible exchange
   Enzyme_GPR_547_complex -> L-Glutamine [extracellular space] + D-Alanine [cytosol] + Enzyme_GPR_547
   Genes: 56301_AT1 and 6520_AT1

272. ALADGLNexR_k2
   L-Glutamine [extracellular space] + D-Alanine [cytosol] + Enzyme_GPR_547 -> Enzyme_GPR_547_complex
   Genes: 56301_AT1 and 6520_AT1

273. ALADGLYexR_k1
   Enzyme_GPR_547_complex -> D-Alanine [extracellular space] + Glycine [cytosol] + Enzyme_GPR_547
   Genes: 56301_AT1 and 6520_AT1

274. D-alanine/glycine reversible exchange
   D-Alanine [extracellular space] + Glycine [cytosol] + Enzyme_GPR_547 -> Enzyme_GPR_547_complex
   Genes: 56301_AT1 and 6520_AT1

275. D-alanine/glycine reversible exchange
   Enzyme_GPR_547_complex -> D-Alanine [cytosol] + Glycine [extracellular space] + Enzyme_GPR_547
   Genes: 56301_AT1 and 6520_AT1

276. ALADGLYexR_k2
   D-Alanine [cytosol] + Glycine [extracellular space] + Enzyme_GPR_547 -> Enzyme_GPR_547_complex
   Genes: 56301_AT1 and 6520_AT1

277. ALAGLYexR_k1
   Enzyme_GPR_547_complex -> L-Alanine [extracellular space] + Glycine [cytosol] + Enzyme_GPR_547
   Genes: 56301_AT1 and 6520_AT1

278. L-alanine/glycine reversible exchange
   L-Alanine [extracellular space] + Glycine [cytosol] + Enzyme_GPR_547 -> Enzyme_GPR_547_complex
   Genes: 56301_AT1 and 6520_AT1

279. L-alanine/glycine reversible exchange
   Enzyme_GPR_547_complex -> L-Alanine [cytosol] + Glycine [extracellular space] + Enzyme_GPR_547
   Genes: 56301_AT1 and 6520_AT1

280. ALAGLYexR_k2
   L-Alanine [cytosol] + Glycine [extracellular space] + Enzyme_GPR_547 -> Enzyme_GPR_547_complex
   Genes: 56301_AT1 and 6520_AT1

281. CYSGLYex_k1
   Enzyme_GPR_547_complex -> L-Cysteine [cytosol] + Glycine [extracellular space] + Enzyme_GPR_547
   Genes: 56301_AT1 and 6520_AT1

282. CYSGLYex_k2
   L-Cysteine [extracellular space] + Glycine [cytosol] + Enzyme_GPR_547 -> Enzyme_GPR_547_complex
   Genes: 56301_AT1 and 6520_AT1

283. CYSGLYex_k2
   Enzyme_GPR_547_complex -> L-Cysteine [extracellular space] + Glycine [cytosol] + Enzyme_GPR_547
   Genes: 56301_AT1 and 6520_AT1

284. D-Serine/Glutamine reversible exchange
   L-Glutamine [cytosol] + D-Serine [extracellular space] + Enzyme_GPR_547 -> Enzyme_GPR_547_complex
   Genes: 56301_AT1 and 6520_AT1

285. SERDGLNexR_k1
   Enzyme_GPR_547_complex -> L-Glutamine [cytosol] + D-Serine [extracellular space] + Enzyme_GPR_547
   Genes: 56301_AT1 and 6520_AT1

286. SERDGLNexR_k2
   L-Glutamine [extracellular space] + D-Serine [cytosol] + Enzyme_GPR_547 -> Enzyme_GPR_547_complex
   Genes: 56301_AT1 and 6520_AT1

287. D-Serine/Glutamine reversible exchange
   Enzyme_GPR_547_complex -> L-Glutamine [extracellular space] + D-Serine [cytosol] + Enzyme_GPR_547
   Genes: 56301_AT1 and 6520_AT1

288. D-Serine/Glycine reversible exchange
   Glycine [cytosol] + D-Serine [extracellular space] + Enzyme_GPR_547 -> Enzyme_GPR_547_complex
   Genes: 56301_AT1 and 6520_AT1

289. SERDGLYexR_k1
   Enzyme_GPR_547_complex -> Glycine [cytosol] + D-Serine [extracellular space] + Enzyme_GPR_547
   Genes: 56301_AT1 and 6520_AT1

290. SERDGLYexR_k2
   Glycine [extracellular space] + D-Serine [cytosol] + Enzyme_GPR_547 -> Enzyme_GPR_547_complex
   Genes: 56301_AT1 and 6520_AT1

291. D-Serine/Glycine reversible exchange
   Enzyme_GPR_547_complex -> Glycine [extracellular space] + D-Serine [cytosol] + Enzyme_GPR_547
   Genes: 56301_AT1 and 6520_AT1

292. L-Serine/Glutamine reversible exchange
   L-Glutamine [cytosol] + L-Serine [extracellular space] + Enzyme_GPR_547 -> Enzyme_GPR_547_complex
   Genes: 56301_AT1 and 6520_AT1

293. SERGLNexR_k1
   Enzyme_GPR_547_complex -> L-Glutamine [cytosol] + L-Serine [extracellular space] + Enzyme_GPR_547
   Genes: 56301_AT1 and 6520_AT1

294. SERGLNexR_k2
   L-Glutamine [extracellular space] + L-Serine [cytosol] + Enzyme_GPR_547 -> Enzyme_GPR_547_complex
   Genes: 56301_AT1 and 6520_AT1

295. L-Serine/Glutamine reversible exchange
   Enzyme_GPR_547_complex -> L-Glutamine [extracellular space] + L-Serine [cytosol] + Enzyme_GPR_547
   Genes: 56301_AT1 and 6520_AT1

296. L-Serine/Glycine reversible exchange
   Glycine [cytosol] + L-Serine [extracellular space] + Enzyme_GPR_547 -> Enzyme_GPR_547_complex
   Genes: 56301_AT1 and 6520_AT1

297. SERGLYexR_k1
   Enzyme_GPR_547_complex -> Glycine [cytosol] + L-Serine [extracellular space] + Enzyme_GPR_547
   Genes: 56301_AT1 and 6520_AT1

298. SERGLYexR_k2
   Glycine [extracellular space] + L-Serine [cytosol] + Enzyme_GPR_547 -> Enzyme_GPR_547_complex
   Genes: 56301_AT1 and 6520_AT1

299. L-Serine/Glycine reversible exchange
   Enzyme_GPR_547_complex -> Glycine [extracellular space] + L-Serine [cytosol] + Enzyme_GPR_547
   Genes: 56301_AT1 and 6520_AT1

300. L-threonine/glycine reversible exchange
   L-Glutamine [cytosol] + L-Threonine [extracellular space] + Enzyme_GPR_547 -> Enzyme_GPR_547_complex
   Genes: 56301_AT1 and 6520_AT1

301. THRGLNexR_k1
   Enzyme_GPR_547_complex -> L-Glutamine [cytosol] + L-Threonine [extracellular space] + Enzyme_GPR_547
   Genes: 56301_AT1 and 6520_AT1

302. THRGLNexR_k2
   L-Glutamine [extracellular space] + L-Threonine [cytosol] + Enzyme_GPR_547 -> Enzyme_GPR_547_complex
   Genes: 56301_AT1 and 6520_AT1

303. L-threonine/glycine reversible exchange
   Enzyme_GPR_547_complex -> L-Glutamine [extracellular space] + L-Threonine [cytosol] + Enzyme_GPR_547
   Genes: 56301_AT1 and 6520_AT1

304. L-threonine/glycine reversible exchange
   Glycine [cytosol] + L-Threonine [extracellular space] + Enzyme_GPR_547 -> Enzyme_GPR_547_complex
   Genes: 56301_AT1 and 6520_AT1

305. THRGLYexR_k1
   Enzyme_GPR_547_complex -> Glycine [cytosol] + L-Threonine [extracellular space] + Enzyme_GPR_547
   Genes: 56301_AT1 and 6520_AT1

306. THRGLYexR_k2
   Glycine [extracellular space] + L-Threonine [cytosol] + Enzyme_GPR_547 -> Enzyme_GPR_547_complex
   Genes: 56301_AT1 and 6520_AT1

307. L-threonine/glycine reversible exchange
   Enzyme_GPR_547_complex -> Glycine [extracellular space] + L-Threonine [cytosol] + Enzyme_GPR_547
   Genes: 56301_AT1 and 6520_AT1

308. Glycine reversible transport via proton symport_k1
   H+ [extracellular space] + Glycine [extracellular space] + Enzyme_GPR_205 -> Enzyme_GPR_205_complex
   Genes: 206358_AT1

309. 4 aminobutyrate reversible transport in via proton symport_k1
   Enzyme_GPR_205_complex -> H+ [extracellular space] + 4-Aminobutanoate [extracellular space] + Enzyme_GPR_205
   Genes: 206358_AT1

310. 4 aminobutyrate reversible transport in via proton symport_k1
   H+ [extracellular space] + 4-Aminobutanoate [extracellular space] + Enzyme_GPR_205 -> Enzyme_GPR_205_complex
   Genes: 206358_AT1

311. 4 aminobutyrate reversible transport in via proton symport_k2
   Enzyme_GPR_205_complex -> H+ [cytosol] + 4-Aminobutanoate [cytosol] + Enzyme_GPR_205
   Genes: 206358_AT1

312. 4 aminobutyrate reversible transport in via proton symport_k2
   H+ [cytosol] + 4-Aminobutanoate [cytosol] + Enzyme_GPR_205 -> Enzyme_GPR_205_complex
   Genes: 206358_AT1

313. L alanine reversible transport via proton symport_k1
   Enzyme_GPR_205_complex -> H+ [extracellular space] + L-Alanine [extracellular space] + Enzyme_GPR_205
   Genes: 206358_AT1

314. L alanine reversible transport via proton symport_k1
   H+ [extracellular space] + L-Alanine [extracellular space] + Enzyme_GPR_205 -> Enzyme_GPR_205_complex
   Genes: 206358_AT1

315. L alanine reversible transport via proton symport_k2
   Enzyme_GPR_205_complex -> H+ [cytosol] + L-Alanine [cytosol] + Enzyme_GPR_205
   Genes: 206358_AT1

316. L alanine reversible transport via proton symport_k2
   H+ [cytosol] + L-Alanine [cytosol] + Enzyme_GPR_205 -> Enzyme_GPR_205_complex
   Genes: 206358_AT1

317. D-alanine transport via proton symport_k1
   Enzyme_GPR_205_complex -> H+ [extracellular space] + D-Alanine [extracellular space] + Enzyme_GPR_205
   Genes: 206358_AT1

318. D-alanine transport via proton symport_k1
   H+ [extracellular space] + D-Alanine [extracellular space] + Enzyme_GPR_205 -> Enzyme_GPR_205_complex
   Genes: 206358_AT1

319. D-alanine transport via proton symport_k2
   Enzyme_GPR_205_complex -> H+ [cytosol] + D-Alanine [cytosol] + Enzyme_GPR_205
   Genes: 206358_AT1

320. D-alanine transport via proton symport_k2
   H+ [cytosol] + D-Alanine [cytosol] + Enzyme_GPR_205 -> Enzyme_GPR_205_complex
   Genes: 206358_AT1

321. Glycine reversible transport via proton symport_k1
   Enzyme_GPR_205_complex -> H+ [extracellular space] + Glycine [extracellular space] + Enzyme_GPR_205
   Genes: 206358_AT1

322. Glycine reversible transport via proton symport_k2
   H+ [cytosol] + Glycine [cytosol] + Enzyme_GPR_205 -> Enzyme_GPR_205_complex
   Genes: 206358_AT1

323. Glycine reversible transport via proton symport_k2
   Enzyme_GPR_205_complex -> H+ [cytosol] + Glycine [cytosol] + Enzyme_GPR_205
   Genes: 206358_AT1

324. L proline reversible transport via proton symport_k1
   H+ [extracellular space] + L-Proline [extracellular space] + Enzyme_GPR_205 -> Enzyme_GPR_205_complex
   Genes: 206358_AT1

325. L proline reversible transport via proton symport_k1
   Enzyme_GPR_205_complex -> H+ [extracellular space] + L-Proline [extracellular space] + Enzyme_GPR_205
   Genes: 206358_AT1

326. L proline reversible transport via proton symport_k2
   H+ [cytosol] + L-Proline [cytosol] + Enzyme_GPR_205 -> Enzyme_GPR_205_complex
   Genes: 206358_AT1

327. L proline reversible transport via proton symport_k2
   Enzyme_GPR_205_complex -> H+ [cytosol] + L-Proline [cytosol] + Enzyme_GPR_205
   Genes: 206358_AT1

328. PROt4 LPAREN 2 RPAREN r_k2
   2 Sodium [cytosol] + L-Proline [cytosol] + Enzyme_GPR_622 -> Enzyme_GPR_622_complex
   Genes: 6534_AT1

329. PROt4 LPAREN 2 RPAREN r_k1
   Enzyme_GPR_622_complex -> 2 Sodium [extracellular space] + L-Proline [extracellular space] + Enzyme_GPR_622
   Genes: 6534_AT1

330. PROt4 LPAREN 2 RPAREN r_k1
   2 Sodium [extracellular space] + L-Proline [extracellular space] + Enzyme_GPR_622 -> Enzyme_GPR_622_complex
   Genes: 6534_AT1

331. PROt4 LPAREN 2 RPAREN r_k2
   Enzyme_GPR_622_complex -> 2 Sodium [cytosol] + L-Proline [cytosol] + Enzyme_GPR_622
   Genes: 6534_AT1

332. Na+/Proline-L symporter_k1
   Sodium [extracellular space] + L-Proline [extracellular space] + Enzyme_GPR_535 -> Enzyme_GPR_535_complex
   Genes: 55089_AT1 or 81539_AT1 or 54407_AT1

333. Na+/Proline-L symporter_k1
   Enzyme_GPR_535_complex -> Sodium [extracellular space] + L-Proline [extracellular space] + Enzyme_GPR_535
   Genes: 55089_AT1 or 81539_AT1 or 54407_AT1

334. Na+/Proline-L symporter_k2
   Enzyme_GPR_535_complex -> Sodium [cytosol] + L-Proline [cytosol] + Enzyme_GPR_535
   Genes: 55089_AT1 or 81539_AT1 or 54407_AT1

335. Glycine secretion via secretory vesicle (ATP driven)
   H2O [cytosol] + ATP [cytosol] + 3 Glycine [cytosol] + Enzyme_GPR_143 -> Enzyme_GPR_143_complex
   Genes: 140679_AT1

336. BALAVECSEC_k1
   Enzyme_GPR_143_complex -> H2O [cytosol] + ATP [cytosol] + 3 Beta-Alanine [cytosol] + Enzyme_GPR_143
   Genes: 140679_AT1

337. B-alanine secretion via secretory vesicle (ATP driven)
   H2O [cytosol] + ATP [cytosol] + 3 Beta-Alanine [cytosol] + Enzyme_GPR_143 -> Enzyme_GPR_143_complex
   Genes: 140679_AT1

338. B-alanine secretion via secretory vesicle (ATP driven)
   Enzyme_GPR_143_complex -> Phosphate [cytosol] + H+ [cytosol] + ADP [cytosol] + 3 Beta-Alanine [extracellular space] + Enzyme_GPR_143
   Genes: 140679_AT1

339. GABA secretion via secretory vesicle (ATP driven)
   H2O [cytosol] + ATP [cytosol] + 3 4-Aminobutanoate [cytosol] + Enzyme_GPR_143 -> Enzyme_GPR_143_complex
   Genes: 140679_AT1

340. GABAVESSEC_k1
   Enzyme_GPR_143_complex -> H2O [cytosol] + ATP [cytosol] + 3 4-Aminobutanoate [cytosol] + Enzyme_GPR_143
   Genes: 140679_AT1

341. ABUTt4 LPAREN 2 RPAREN r_k2
   2 Sodium [cytosol] + 4-Aminobutanoate [cytosol] + Enzyme_GPR_618 -> Enzyme_GPR_618_complex
   Genes: 6529_AT1 or 6538_AT1 or 6540_AT1 or 6539_AT1

342. ABUTt4 LPAREN 2 RPAREN r_k1
   Enzyme_GPR_618_complex -> 2 Sodium [extracellular space] + 4-Aminobutanoate [extracellular space] + Enzyme_GPR_618
   Genes: 6529_AT1 or 6538_AT1 or 6540_AT1 or 6539_AT1

343. ABUTt4 LPAREN 2 RPAREN r_k1
   2 Sodium [extracellular space] + 4-Aminobutanoate [extracellular space] + Enzyme_GPR_618 -> Enzyme_GPR_618_complex
   Genes: 6529_AT1 or 6538_AT1 or 6540_AT1 or 6539_AT1

344. ABUTt4 LPAREN 2 RPAREN r_k2
   Enzyme_GPR_618_complex -> 2 Sodium [cytosol] + 4-Aminobutanoate [cytosol] + Enzyme_GPR_618
   Genes: 6529_AT1 or 6538_AT1 or 6540_AT1 or 6539_AT1

345. GABA secretion via secretory vesicle (ATP driven)
   Enzyme_GPR_143_complex -> Phosphate [cytosol] + H+ [cytosol] + ADP [cytosol] + 3 4-Aminobutanoate [extracellular space] + Enzyme_GPR_143
   Genes: 140679_AT1

346. GLYVESSEC_k1
   Enzyme_GPR_143_complex -> H2O [cytosol] + ATP [cytosol] + 3 Glycine [cytosol] + Enzyme_GPR_143
   Genes: 140679_AT1

347. Glycine secretion via secretory vesicle (ATP driven)
   Enzyme_GPR_143_complex -> Phosphate [cytosol] + H+ [cytosol] + ADP [cytosol] + 3 Glycine [extracellular space] + Enzyme_GPR_143
   Genes: 140679_AT1

348. Glycine transport via sodium symport
   Sodium [extracellular space] + Glycine [extracellular space] + Enzyme_GPR_734 -> Enzyme_GPR_734_complex
   Genes: 81539_AT1 or 11254_AT1 or 54407_AT1 or 55089_AT1

349. ASNt4_k1
   Enzyme_GPR_734_complex -> Sodium [extracellular space] + L-Asparagine [extracellular space] + Enzyme_GPR_734
   Genes: 81539_AT1 or 11254_AT1 or 54407_AT1 or 55089_AT1

350. L-asparagine transport in via sodium symport
   Sodium [extracellular space] + L-Asparagine [extracellular space] + Enzyme_GPR_734 -> Enzyme_GPR_734_complex
   Genes: 81539_AT1 or 11254_AT1 or 54407_AT1 or 55089_AT1

351. L-asparagine transport in via sodium symport
   Enzyme_GPR_734_complex -> Sodium [cytosol] + L-Asparagine [cytosol] + Enzyme_GPR_734
   Genes: 81539_AT1 or 11254_AT1 or 54407_AT1 or 55089_AT1

352. L-glutamine reversible transport via sodium symport
   Sodium [extracellular space] + L-Glutamine [extracellular space] + Enzyme_GPR_734 -> Enzyme_GPR_734_complex
   Genes: 81539_AT1 or 11254_AT1 or 54407_AT1 or 55089_AT1

353. GLNt4_k1
   Enzyme_GPR_734_complex -> Sodium [extracellular space] + L-Glutamine [extracellular space] + Enzyme_GPR_734
   Genes: 81539_AT1 or 11254_AT1 or 54407_AT1 or 55089_AT1

354. L-serine via sodium symport_k1
   Sodium [extracellular space] + L-Serine [extracellular space] + Enzyme_GPR_734 -> Enzyme_GPR_734_complex
   Genes: 81539_AT1 or 11254_AT1 or 54407_AT1 or 55089_AT1

355. L-glutamine reversible transport via sodium symport
   Enzyme_GPR_734_complex -> Sodium [cytosol] + L-Glutamine [cytosol] + Enzyme_GPR_734
   Genes: 81539_AT1 or 11254_AT1 or 54407_AT1 or 55089_AT1

356. GLNtN1_k2
   H+ [extracellular space] + 2 Sodium [cytosol] + L-Glutamine [cytosol] + Enzyme_GPR_76 -> Enzyme_GPR_76_complex
   Genes: 10991_AT1 or 92745_AT1

357. ALAtN1_k1
   Enzyme_GPR_76_complex -> H+ [cytosol] + 2 Sodium [extracellular space] + L-Alanine [extracellular space] + Enzyme_GPR_76
   Genes: 10991_AT1 or 92745_AT1

358. Alanine transport (Na, H coupled)
   H+ [cytosol] + 2 Sodium [extracellular space] + L-Alanine [extracellular space] + Enzyme_GPR_76 -> Enzyme_GPR_76_complex
   Genes: 10991_AT1 or 92745_AT1

359. Alanine transport (Na, H coupled)
   Enzyme_GPR_76_complex -> H+ [extracellular space] + 2 Sodium [cytosol] + L-Alanine [cytosol] + Enzyme_GPR_76
   Genes: 10991_AT1 or 92745_AT1

360. ALAtN1_k2
   H+ [extracellular space] + 2 Sodium [cytosol] + L-Alanine [cytosol] + Enzyme_GPR_76 -> Enzyme_GPR_76_complex
   Genes: 10991_AT1 or 92745_AT1

361. ASNtN1_k1
   Enzyme_GPR_76_complex -> H+ [cytosol] + 2 Sodium [extracellular space] + L-Asparagine [extracellular space] + Enzyme_GPR_76
   Genes: 10991_AT1 or 92745_AT1

362. Asparagine transport (Na, H coupled)
   H+ [cytosol] + 2 Sodium [extracellular space] + L-Asparagine [extracellular space] + Enzyme_GPR_76 -> Enzyme_GPR_76_complex
   Genes: 10991_AT1 or 92745_AT1

363. Asparagine transport (Na, H coupled)
   Enzyme_GPR_76_complex -> H+ [extracellular space] + 2 Sodium [cytosol] + L-Asparagine [cytosol] + Enzyme_GPR_76
   Genes: 10991_AT1 or 92745_AT1

364. ASNtN1_k2
   H+ [extracellular space] + 2 Sodium [cytosol] + L-Asparagine [cytosol] + Enzyme_GPR_76 -> Enzyme_GPR_76_complex
   Genes: 10991_AT1 or 92745_AT1

365. GLNtN1_k1
   Enzyme_GPR_76_complex -> H+ [cytosol] + 2 Sodium [extracellular space] + L-Glutamine [extracellular space] + Enzyme_GPR_76
   Genes: 10991_AT1 or 92745_AT1

366. Glutamine transport (Na, H coupled)
   H+ [cytosol] + 2 Sodium [extracellular space] + L-Glutamine [extracellular space] + Enzyme_GPR_76 -> Enzyme_GPR_76_complex
   Genes: 10991_AT1 or 92745_AT1

367. Glutamine transport (Na, H coupled)
   Enzyme_GPR_76_complex -> H+ [extracellular space] + 2 Sodium [cytosol] + L-Glutamine [cytosol] + Enzyme_GPR_76
   Genes: 10991_AT1 or 92745_AT1

368. Alanine-Sodium symporter
   Sodium [extracellular space] + L-Alanine [extracellular space] + Enzyme_GPR_627 -> Enzyme_GPR_627_complex
   Genes: 6542_AT1 or 81539_AT1 or 11254_AT1 or 54407_AT1 or 84889_AT1 or 55089_AT1 or 6541_AT1

369. ALAt4_k1
   Enzyme_GPR_627_complex -> Sodium [extracellular space] + L-Alanine [extracellular space] + Enzyme_GPR_627
   Genes: 6542_AT1 or 81539_AT1 or 11254_AT1 or 54407_AT1 or 84889_AT1 or 55089_AT1 or 6541_AT1

370. L-phenylalanine transport in via sodium symport
   Sodium [extracellular space] + L-Phenylalanine [extracellular space] + Enzyme_GPR_627 -> Enzyme_GPR_627_complex
   Genes: 6542_AT1 or 81539_AT1 or 11254_AT1 or 54407_AT1 or 84889_AT1 or 55089_AT1 or 6541_AT1

371. Alanine-Sodium symporter
   Enzyme_GPR_627_complex -> Sodium [cytosol] + L-Alanine [cytosol] + Enzyme_GPR_627
   Genes: 6542_AT1 or 81539_AT1 or 11254_AT1 or 54407_AT1 or 84889_AT1 or 55089_AT1 or 6541_AT1

372. PHEt4_k1
   Enzyme_GPR_627_complex -> Sodium [extracellular space] + L-Phenylalanine [extracellular space] + Enzyme_GPR_627
   Genes: 6542_AT1 or 81539_AT1 or 11254_AT1 or 54407_AT1 or 84889_AT1 or 55089_AT1 or 6541_AT1

373. L-phenylalanine transport via diffusion (extracellular to cytosol)
   L-Phenylalanine [extracellular space] + Enzyme_GPR_110 -> Enzyme_GPR_110_complex
   Genes: 117247_AT1 or 124935_AT1

374. PHEtec_k1
   Enzyme_GPR_110_complex -> L-Phenylalanine [extracellular space] + Enzyme_GPR_110
   Genes: 117247_AT1 or 124935_AT1

375. PHEtec_k2
   L-Phenylalanine [cytosol] + Enzyme_GPR_110 -> Enzyme_GPR_110_complex
   Genes: 117247_AT1 or 124935_AT1

376. L-phenylalanine transport via diffusion (extracellular to cytosol)
   Enzyme_GPR_110_complex -> L-Phenylalanine [cytosol] + Enzyme_GPR_110
   Genes: 117247_AT1 or 124935_AT1

377. L-phenylalanine transport in via sodium symport
   Enzyme_GPR_627_complex -> Sodium [cytosol] + L-Phenylalanine [cytosol] + Enzyme_GPR_627
   Genes: 6542_AT1 or 81539_AT1 or 11254_AT1 or 54407_AT1 or 84889_AT1 or 55089_AT1 or 6541_AT1

378. GLYt4_k1
   Enzyme_GPR_734_complex -> Sodium [extracellular space] + Glycine [extracellular space] + Enzyme_GPR_734
   Genes: 81539_AT1 or 11254_AT1 or 54407_AT1 or 55089_AT1

379. Glycine transport via sodium symport
   Enzyme_GPR_734_complex -> Sodium [cytosol] + Glycine [cytosol] + Enzyme_GPR_734
   Genes: 81539_AT1 or 11254_AT1 or 54407_AT1 or 55089_AT1

380. L-serine via sodium symport_k1
   Enzyme_GPR_734_complex -> Sodium [extracellular space] + L-Serine [extracellular space] + Enzyme_GPR_734
   Genes: 81539_AT1 or 11254_AT1 or 54407_AT1 or 55089_AT1

381. Serine/Lysine Na-dependent exchange (Ser in)
   Sodium [extracellular space] + L-Serine [extracellular space] + L-Lysine [cytosol] + Enzyme_GPR_783 -> Enzyme_GPR_783_complex
   Genes: 9056_AT1 and 6519_AT1